AGORA2 Escherichia coli O104 H4 str 11 04080, a genome-scale metabolic model of Escherichia coli O104 H4 str 11 04080: subsystems with one or two reactions

Toluene degradation
1. (3S)-3-Hydroxyacyl-CoA:NAD+ oxidoreductase
   (Hydroxymethylphenyl)succinyl-CoA + NAD+ ⇌ Benzoylsuccinyl-CoA + H+ + NADH  (cytosol)
   Genes: BAE59_RS25735 or BAE59_RS08240
2. 4-Carboxymethyl-4-methylbut-2-en-1,4-olide methylmutase
   4-Methylmuconolactone ⇌ 3-Methylmuconolactone  (cytosol)
   Genes: WP_001295318.1

Carbon fixation pathways in prokaryotes
1. 3-Hydroxypropionyl-CoA hydro-lyase
   3-hydroxypropanoyl-CoA(4-) ⇌ H2O + acryloyl-CoA(4-)  (cytosol)
   Genes: (BAE59_RS25735 or BAE59_RS08240) or (WP_001069467.1 or BAE59_RS22720)

Glycine, serine and threonine metabolism
1. 2-Aminobut-2-enoate aminohydrolase (spontaneous)
   2-Aminobut-2-enoate + H2O ⇌ 2-Oxobutanoate + Ammonium  (cytosol)
   Genes: BAE59_RS23410

Ether lipid metabolism
1. Acyl-CoA:1-O-alk-1-enyl-glycero-3-phosphocholine 2-O-acyltransferase
   Acyl coenzyme A + 1-Alkenylglycerophosphocholine ⇌ Choline plasmalogen + CoA + H+  (cytosol)
   Genes: WP_001213855.1

Atrazine degradation
1. biuret amidohydrolase
   Biuret + H2O ⇌ Allophanate + Ammonium  (cytosol)
   Genes: WP_000114984.1 or BAE59_RS04845
2. Biuret amidohydrolase
   Biuret + H2O + H+ ⇌ CO2 + Ammonium + Urea  (cytosol)
   Genes: WP_000114984.1 or BAE59_RS04845

Transport, extracellular
1. Benzamide diffusion extracellular to periplasm
   Benzamide [extracellular space] ⇌ Benzamide [periplasm]

C5-branched dibasic acid metabolism
1. (3S)-citryl-CoA oxaloacetate-lyase (acetyl-CoA-forming)
   (3S)-Citryl-CoA ⇌ Acetyl-CoA + H+ + Oxaloacetate  (cytosol)
   Genes: WP_000478702.1 or BAE59_RS00685

Oxidative phosphorylation
1. Cytochrome c peroxidase, EC 1.11.1.5
   2 Ferrocytochrome C + Hydrogen peroxide + 2 H+ → 2 Ferricytochrome c + 2 H2O  (cytosol)
   Genes: WP_000784821.1
2. Inorganic Diphosphatase, EC 3.6.1.1
   H2O + Diphosphate → H+ + 2 phosphate  (cytosol)
   Genes: BAE59_RS11870 or WP_000055072.1

Biosynthesis of siderophore group nonribosomal peptides
1. isochorismatase, EC 3.3.2.1
   H2O + Isochorismate → 2,3-Dihydro-2,3-dihydroxybenzoate + Pyruvate  (cytosol)
   Genes: BAE59_RS15920 or WP_001007142.1
2. 2,3-dihydro-2,3-dihydroxybenzoate dehydrogenase, EC 1.3.1.28
   2,3-Dihydro-2,3-dihydroxybenzoate + NAD+ ⇌ 2,3-Dihydroxybenzoate + H+ + NADH  (cytosol)
   Genes: BAE59_RS15925

Polyketide sugar unit biosynthesis
1. CDP-4-dehydro-3,6-dideoxy-D-glucose:NAD+ 3-oxydoreductase
   CDP-4-dehydro-3-6-dideoxy-D-glucose + H2O + NAD+ ⇌ CDP-4-dehydro-6-deoxy-D-glucose + H+ + NADH  (cytosol)
   Genes: WP_000667068.1
2. CDP-4-dehydro-3,6-dideoxy-D-glucose:NADP+ 3-oxydoreductase
   CDP-4-dehydro-3-6-dideoxy-D-glucose + H2O + NADP+ ⇌ CDP-4-dehydro-6-deoxy-D-glucose + H+ + NADPH  (cytosol)
   Genes: WP_000667068.1

Nicotine degradation
1. 2,3-Dimethylmalate pyruvate-lyase
   2,3-Dimethylmalate ⇌ Propionate + Pyruvate  (cytosol)
   Genes: WP_000639996.1
2. Methylitaconate delta2-delta3-isomerase
   Methylitaconate ⇌ 2,3-Dimethylmaleate  (cytosol)
   Genes: WP_000151588.1

Primary amine metabolism
1. NADH:trimethylamine-N-oxide oxidoreductase, irreversible
   FAD + H2O + trimethylamine → FADH2 + H+ + Trimethylamine N-oxide  (cytosol)
   Genes: BAE59_RS20275 or BAE59_RS23180
2. NADH:trimethylamine-N-oxide oxidorductase, irreversible
   2 H+ + NADH + Trimethylamine N-oxide → H2O + NAD+ + trimethylamine  (cytosol)
   Genes: BAE59_RS23180 or BAE59_RS20275

Diterpenoid biosynthesis
1. (Gibberellin-9),2-oxoglutarate:oxygen oxidoreductase (3beta-hydroxylating)
   2-Oxoglutarate + Gibberellin A9 + O2 ⇌ CO2 + Gibberellin A4 + Succinate  (cytosol)
   Genes: WP_000004044.1
2. (Gibberellin-20),2-oxoglutarate:oxygen oxidoreductase (3beta-hydroxylating)
   2-Oxoglutarate + Gibberellin 20 + O2 → CO2 + Gibberellin 1 + Succinate  (cytosol)
   Genes: WP_000004044.1

Heparan sulfate degradation
1. B-galactosidase (Lactulose)
   H2O + Lactulose → D-Fructose + D-Galactose  (cytosol)
   Genes: 1240776.3.2977_12.peg or 1240776.3.793_12.peg

tRNA Charging
1. glutamyl-tRNA reductase, EC 1.2.1.70
   L-Glutamyl-tRNA(Glu) + H+ + NADPH → L-Glutamate 1-semialdehyde + NADP+ + tRNA (Glu)  (cytosol)
   Genes: WP_000173200.1 or BAE59_RS01175
2. Glutamyl-tRNA synthetase, EC 6.1.1.17
   ATP + L-glutamate + tRNA (Glu) → AMP + L-Glutamyl-tRNA(Glu) + Diphosphate  (cytosol)
   Genes: BAE59_RS26155

Glycosphingolipid metabolism
1. Beta-Galactosidase, EC 3.2.1.23
   gibberellin A1(1-) + H2O → GA2 + D-Galactose  (cytosol)
   Genes: BAE59_RS14755

Arachidonic acid metabolism
1. Glutathione Peroxidase, EC 1.11.1.9
   5(S)-HPETE(1-) + 2 Reduced glutathione → 5(S)-HETE + Oxidized glutathione + H2O  (cytosol)
   Genes: BAE59_RS18395 or WP_001154183.1

Bile acid synthesis
1. Propanoyl Coenzyme A C-Acyltransferase cytosolic
   3a,7a-Dihydroxy-5b-24-oxocholestanoyl-CoA + CoA → chenodeoxycholoyl coenzyme a + Propanoyl-CoA  (cytosol)
   Genes: WP_001386606.1 or BAE59_RS14745
2. Alcohol Dehydrogenase Bile Acid Biosynthesis
   NAD+ + 5beta-cholestane-3alpha,7alpha,26-triol ⇌ H+ + NADH + 3alpha,7alpha-dihydroxy-5beta-cholestan-26-al  (cytosol)
   Genes: WP_000737352.1 or BAE59_RS09750 or BAE59_RS14665 or WP_001386983.1 or WP_000061766.1 or BAE59_RS12085 or BAE59_RS16945 or BAE59_RS28550 or BAE59_RS06555 or BAE59_RS08425

Taurine and hypotaurine metabolism
1. 3-Sulfoalanine Carboxy-Lyase, EC 4.1.1.15, 4.1.1.29
   L-cysteate(1-) + H+ → CO2 + Taurine  (cytosol)
   Genes: WP_000978647.1 or WP_001295380.1
2. L-arginine:taurine amidinotransferase
   L-arginine + Taurine ⇌ Ornithine + Taurocyamine  (cytosol)
   Genes: BAE59_RS19380 or BAE59_RS12945 or BAE59_RS10150 or WP_000130189.1 or BAE59_RS26425

Histone phosphorylation
1. [Protein]-L-serine epimerase
   Protein serine ⇌ [Protein]-D-serine  (cytosol)
   Genes: WP_000201827.1 or BAE59_RS10260
2. ATP:protein-L-histidine N(pi)-phosphotransferase
   ATP + Protein histidine → ADP + H+ + Protein N-pros-phosphohistidine  (cytosol)
   Genes: BAE59_RS03985 or WP_000095707.1 or BAE59_RS25510

Limonene and pinene degradation
1. cis-2-Methyl-5-isopropylhexa-2,5-dienal dehydrogenase
   cis-2-Methyl-5-isopropylhexa-2,5-dienal + H2O + NAD+ ⇌ cis-2-Methyl-5-isopropylhexa-2,5-dienoic acid + 2 H+ + NADH  (cytosol)
   Genes: WP_001289162.1 or WP_000799956.1 or BAE59_RS05545
2. trans-2-Methyl-5-isopropylhexa-2,5-dienal dehydrogenase
   H2O + NAD+ + trans-2-Methyl-5-isopropylhexa-2,5-dienal ⇌ 2 H+ + NADH + trans-2-Methyl-5-isopropylhexa-2,5-dienoic acid  (cytosol)
   Genes: WP_001289162.1 or WP_000799956.1 or BAE59_RS05545

Naphthalene degradation
1. Spore photoproduct lyase (EC 4.1.99.-)
   2-Methylnaphthalene + Fumarate → Naphthyl-2-methyl-succinic acid  (cytosol)
   Genes: WP_001076997.1
2. Acetyl-CoA:acetoacetyl-CoA transferase, alpha subunit (EC 2.8.3.8), EC 2.8.3.-
   Naphthyl-2-methyl-succinic acid + Succinyl-CoA ⇌ Naphthyl-2-methyl-succinyl-CoA + Succinate  (cytosol)
   Genes: BAE59_RS18305 and BAE59_RS18305

D-Arginine and D-ornithine metabolism
1. Ornithine racemase
   Ornithine ⇌ D-ornithinium(1+)  (cytosol)
   Genes: BAE59_RS08240 or BAE59_RS25735

Cyanoamino acid metabolism
1. (Z)-phenylacetaldehyde-oxime hydro-lyase
   (Z)-Phenylacetaldehyde oxime ⇌ Benzyl cyanide + H2O  (cytosol)
   Genes: WP_000197840.1 or BAE59_RS10725 or BAE59_RS01070

CoA catabolism
1. (R)-Pantetheine Amidohydrolase, EC 3.5.1.92
   H2O + pantetheine → cysteaminium + (R)-Pantothenate  (cytosol)
   Genes: BAE59_RS22135 or WP_000368485.1
2. ATP:Pantothenate 4-Phosphotransferase, EC 2.7.1.33
   N-[(R)-pantothenoyl]-L-cysteinate + ATP ⇌ N-((R)-4-Phosphopantothenoyl)-L-cysteine + ADP + H+  (cytosol)
   Genes: BAE59_RS10295

Lipoate metabolism
1. RE1944, EC 2.3.1.65
   ATP + Lipoate ⇌ lipoyl-AMP(1-) + Diphosphate  (cytosol)
   Genes: BAE59_RS12810 or BAE59_RS12815

Carbon fixation in photosynthetic organisms
1. Sedoheptulose 1,7-bisphosphate 1-phosphohydrolase
   H2O + Sedoheptulose 1,7-bisphosphate → phosphate + Sedoheptulose 7-phosphate  (cytosol)
   Genes: BAE59_RS24165

Isoquinoline alkaloid biosynthesis
1. S-Adenosyl-L-methionine:unsaturated-phospholipid methyltransferase
   S-Adenosyl-L-methionine + Phospholipid olefinic fatty acid ⇌ S-Adenosyl-L-homocysteine + H+ + Phospholipid methylene fatty acid  (cytosol)
   Genes: BAE59_RS08185